A KEGG organism pathway
Organism: Burkholderia thailandensis E264 (Prokaryotes > Bacteria > Betaproteobacteria > Burkholderia)
Projected from a reference pathway through KEGG orthologs, so not all of it need apply to this organism.

Reactions
* L-Selenocysteine => L-Alanine + Hydrogen selenide. L-Selenocysteine + Reduced acceptor <=> Hydrogen selenide + L-Alanine + Acceptor (R03599, EC 4.4.1.16). Catalysed by cysteine desulfurase / selenocysteine lyase: BTH_I1794.
* Hydrogen selenide => Selenophosphoric acid. ATP + Hydrogen selenide + H2O <=> AMP + Selenophosphoric acid + Orthophosphate (R03595, EC 2.7.9.3). Catalysed by selenide, water dikinase: selD (BTH_II2116).
* L-Seryl-tRNA(Sec) + Selenophosphoric acid => L-Selenocysteinyl-tRNA(Sec). L-Seryl-tRNA(Sec) + Selenophosphoric acid <=> L-Selenocysteinyl-tRNA(Sec) + Orthophosphate (R08219, EC 2.9.1.1). Catalysed by L-seryl-tRNA(Ser) seleniumtransferase: selA (BTH_II0711).
* Selenate => Adenylyl selenate. ATP + Selenate <=> Diphosphate + Adenylyl selenate (R04929, EC 2.7.7.4). Catalysed by sulfate adenylyltransferase subunit 1: BTH_I0818; sulfate adenylyltransferase subunit 2: BTH_I0817, BTH_I1968.
* L-Selenocystathionine => Selenohomocysteine. L-Selenocystathionine + H2O <=> Selenohomocysteine + Ammonia + Pyruvate (R04941, EC 4.4.1.13). Catalysed by cysteine-S-conjugate beta-lyase: metC (BTH_I2263).
* Selenohomocysteine => L-Selenomethionine. Selenohomocysteine + 5-Methyltetrahydropteroyltri-L-glutamate <=> L-Selenomethionine + Tetrahydropteroyltri-L-glutamate (R09365, EC 2.1.1.13, 2.1.1.14). Catalysed by 5-methyltetrahydrofolate--homocysteine methyltransferase: metH (BTH_I0357), BTH_I0358; 5-methyltetrahydropteroyltriglutamate--homocysteine methyltransferase: metE (BTH_I1606).
* L-Selenomethionine => Methaneselenol. L-Selenomethionine + H2O <=> Methaneselenol + Ammonia + 2-Oxobutanoate (R04770, EC 4.4.1.11). Catalysed by methionine-gamma-lyase: BTH_II1484.
* L-Selenomethionine => Selenomethionyl-tRNA(Met). ATP + L-Selenomethionine + tRNA(Met) <=> AMP + Diphosphate + Selenomethionyl-tRNA(Met) (R04773, EC 6.1.1.10). Catalysed by methionyl-tRNA synthetase: BTH_I0856.
* Selenite => Hydrogen selenide. Hydrogen selenide + 3 NADP+ + 3 H2O <=> Selenite + 3 NADPH + 5 H+ (R03596, EC 1.8.1.9). Catalysed by thioredoxin reductase (NADPH): trxB (BTH_I1560).
* Methylselenic acid => Methaneselenol. 2 NADPH + 2 H+ + Methylselenic acid <=> 2 NADP+ + 2 H2O + Methaneselenol (R09372, EC 1.8.1.9). Catalysed by thioredoxin reductase (NADPH): trxB.

The pathway described above: Selenocompound metabolism - Burkholderia thailandensis E264
KEGG pathway bte00450
Class: Metabolism > Metabolism of other amino acids
